One subsystem of EMBL GEMs Lactobacillus animalis KCTC 3501 DSM 20602, a genome-scale metabolic model of Lactobacillus animalis KCTC 3501 DSM 20602: 8 reactions and 5 genes.
The model file names no subsystems; reactions are grouped by the subsystem or pathway that their identifiers have in BiGG, VMH, KEGG or MetaCyc, so a group may be only a fragment of its pathway.

1. Arabinose reductase, EC 1.1.1.2, 1.1.1.21
   L-Arabinose + H+ + NADPH ⇌ NADP+ + L Arabinitol  (cytosol)
   Genes: GSR62_RS09130 [WP_010689979_1]

2. Beta glucosidase  cellobiose, EC 3.2.1.21, 3.2.1.74
   H2O + Cellobiose → 2 D-Glucose  (extracellular space)
   Genes: WP_010689446.1

3. Beta glucosidase  methyl alpha D glucoside, EC 3.2.1.21
   H2O + Alpha Methyl D glucoside → D-Glucose + Methanol  (extracellular space)
   Genes: WP_010689446.1

4. Beta glucosidase, EC 3.2.1.21
   H2O + Beta Methylglucoside → D-Glucose + Methanol  (extracellular space)
   Genes: WP_010689446.1

5. Maltodextrin glucosidase  dextrin
   2 H2O + Dextrin → 2 D-Glucose  (cytosol)
   Genes: WP_010688412.1

6. B phosphoglucomutase, EC 5.4.2.6
   Beta D glucose 6 phosphate ⇌ Beta D Glucose 1 phosphate  (cytosol)
   Genes: pgmB [WP_010689930_1]

7. Salicin 6 phosphate glucohydrolase, EC 3.2.1.86
   H2O + Salicin 6-phosphate → D-Glucose 6-phosphate + 2 Hydroxymethyl phenol  (cytosol)
   Genes: WP_010690021.1

8. Tartrate decarboxylase, EC 4.1.1.73
   H+ + L-tartrate → CO2 + (R)-Glycerate  (cytosol)

Subsystem: Carbohydrates and related molecules